Path2Models BMID000000141131: Glyoxylate and dicarboxylate metabolism
Organism: Mahella australiensis (strain DSM 15567 / CIP 107919 / 50-1 BON)
23 reactions and 20 genes.
The model assigns no subsystems; reactions are grouped by the KEGG pathway of their KEGG reaction, so a group may be only a fragment of its pathway. Arrows are two-way because the pipeline did not curate directions.

- H2O + cis-aconitate(3-) <=> isocitrate(3-) in the intracellular. isocitrate hydro-lyase (cis-aconitate-forming) (EC 4.2.1.3), encoded by Mahau_0319.
- H2O + cis-aconitate(3-) <=> citrate in the intracellular. citrate hydro-lyase (cis-aconitate-forming) (EC 4.2.1.3, 4.2.1.4), encoded by Mahau_0319 or MetaCyc_GH33_327_MONOMER.
- H2O + acetyl-CoA(4-) + oxaloacetate <=> H(+) + CoA + citrate in the intracellular. acetyl-CoA:oxaloacetate C-acetyltransferase (thioester-hydrolysing) (EC 2.3.3.1, 2.3.3.3, 4.1.3.7), no gene assigned.
- H(+) + L-glutamine zwitterion + ADP + phosphate <=> NH4(+) + ATP + L-glutamate in the intracellular. L-Glutamate:ammonia ligase (ADP-forming) (EC 6.3.1.2), encoded by Mahau_1705 or MetaCyc_GH33_1748_MONOMER.
- glycine + (6S)-5,6,7,8-tetrahydrofolate + NAD(+) <=> NADH(2-) + CO(2) + NH4(+) + (6R)-5,10-methylenetetrahydrofolate in the intracellular. glycine synthase (EC 1.4.4.2, 1.8.1.4, 2.1.2.10), no gene assigned.
- formate + NAD(+) <=> NADH(2-) + CO(2) in the intracellular. Formate:NAD+ oxidoreductase (EC 1.2.1.2), no gene assigned.
- H(+) + NADH(2-) + 2-hydroxy-3-oxopropanoate <=> D-glycerate + NAD(+) in the intracellular. (R)-Glycerate:NAD+ oxidoreductase (EC 1.1.1.-, 1.1.1.60), encoded by Mahau_0477.
- H(+) + 3-phospho-D-glycerate + ADP <=> D-glycerate + ATP in the intracellular. ATP:(R)-glycerate 3-phosphotransferase (EC 2.7.1.31), encoded by Mahau_0401 or MetaCyc_GH33_409_MONOMER.
- H(+) + 2-hydroxy-3-oxopropanoate + NADPH <=> D-glycerate + NADP(+) in the intracellular. (R)-Glycerate:NADP+ oxidoreductase (EC 1.1.1.60), encoded by Mahau_0477 or MetaCyc_GH33_491_MONOMER.
- H(+) + NADPH + glyoxylate <=> glycolate + NADP(+) in the intracellular. glycolate:NADP+ oxidoreductase (EC 1.1.1.26, 1.1.1.79), encoded by Mahau_0834.
- hydrogen peroxide + glyoxylate <=> glycolate + dioxygen in the intracellular. Glycolate:oxygen 2-oxidoreductase (EC 1.1.3.-, 1.1.3.15), encoded by Mahau_0834.
- H(+) + NADH(2-) + glyoxylate <=> glycolate + NAD(+) in the intracellular. Glycolate:NAD+ oxidoreductase (EC 1.1.1.26, 1.1.1.29, 1.1.1.79), encoded by Mahau_0834 or MetaCyc_GH33_1413_MONOMER.
- AH2 + glyoxylate <=> glycolate + an oxidized electron acceptor in the intracellular. glycolate:acceptor 2-oxidoreductase (EC 1.1.99.14), encoded by Mahau_0834.
- H2O + 2-phosphonatoglycolate(3-) <=> glycolate + phosphate in the intracellular. 2-Phosphoglycolate phosphohydrolase (EC 3.1.3.18), encoded by MetaCyc_GH33_157_MONOMER.
- H(+) + NADH(2-) + oxaloacetate <=> NAD(+) + (S)-malate in the intracellular. (S)-malate:NAD+ oxidoreductase (EC 1.1.1.299, 1.1.1.37, 1.1.1.38), encoded by MetaCyc_GH33_502_MONOMER.
- 2 H2O + dioxygen <=> 2 hydrogen peroxide in the intracellular. hydrogen-peroxide:hydrogen-peroxide oxidoreductase (EC 1.11.1.21, 1.11.1.6), no gene assigned.
- (6R)-5,10-methylenetetrahydrofolate + H2O + glycine <=> L-serine + (6S)-5,6,7,8-tetrahydrofolate in the intracellular. 5,10-Methylenetetrahydrofolate:glycine hydroxymethyltransferase (EC 2.1.2.1), encoded by Mahau_0939 or MetaCyc_GH33_973_MONOMER.
- L-serine + glyoxylate <=> glycine + 3-hydroxypyruvate in the intracellular. L-Serine:glyoxylate aminotransferase (EC 2.6.1.45), encoded by Mahau_0939.
- 3-hydroxypyruvate <=> 2-hydroxy-3-oxopropanoate in the intracellular. hydroxypyruvate aldose-ketose-isomerase (EC 5.3.1.22), encoded by Mahau_1295 or MetaCyc_GH33_1331_MONOMER.
- H2O + 10-formyltetrahydrofolate(2-) <=> H(+) + formate + (6S)-5,6,7,8-tetrahydrofolate in the intracellular. 10-Formyltetrahydrofolate amidohydrolase (EC 3.5.1.10), no gene assigned.
- H(+) + L-kynurenine zwitterion + formate <=> N-formyl-L-kynurenine zwitterion + H2O in the intracellular. N-Formyl-L-kynurenine amidohydrolase (EC 3.5.1.9), encoded by Mahau_0325.
- pyruvate + glyoxylate <=> 4-hydroxy-2-oxoglutarate(2-) in the intracellular. 4-hydroxy-2-oxoglutarate glyoxylate-lyase (pyruvate-forming) (EC 4.1.1.3, 4.1.2.14, 4.1.3.16), encoded by Mahau_1145 or Mahau_2119 or MetaCyc_GH33_2167_MONOMER.
- H2O + crotonoyl-CoA(4-) <=> (R)-3-hydroxybutanoyl-CoA(4-) in the intracellular. (3R)-3-Hydroxybutanoyl-CoA hydro-lyase (EC 1.1.1.36, 4.2.1.55), no gene assigned.

Genes: Mahau_0319, MetaCyc_GH33_327_MONOMER, Mahau_1705, MetaCyc_GH33_1748_MONOMER, Mahau_0401, MetaCyc_GH33_409_MONOMER, Mahau_0939, MetaCyc_GH33_973_MONOMER, Mahau_0325, Mahau_1295, MetaCyc_GH33_1331_MONOMER, Mahau_1145, Mahau_2119, MetaCyc_GH33_2167_MONOMER, Mahau_0834, Mahau_0477, MetaCyc_GH33_491_MONOMER, MetaCyc_GH33_1413_MONOMER, MetaCyc_GH33_157_MONOMER, MetaCyc_GH33_502_MONOMER